One subsystem of AAA044D11 (joshamilton/Hamilton_acI_2017), a genome-scale metabolic model of an organism or community that the file does not name: 13 reactions and 15 genes.
The model file names no subsystems; reactions are grouped by the subsystem or pathway that their identifiers have in BiGG, VMH, KEGG or MetaCyc, so a group may be only a fragment of its pathway.

- 2-Phospho-D-glycerate ⇌ Phosphoenolpyruvate in the cytosol. 2-Phospho-D-glycerate hydro-lyase (EC 4.2.1.11), encoded by AAA044D11_CDS_2169.
- Pyruvate ⇌ Phosphoenolpyruvate in the cytosol. ATP:pyruvate O2-phosphotransferase (EC 2.7.1.40), encoded by AAA044D11_CDS_2314.
- L-Lactate ⇌ Pyruvate in the cytosol. (S)-Lactate:NAD+ oxidoreductase (EC 1.1.1.27), encoded by AAA044D11_CDS_1365.
- Pyruvate + TPP → 2-Hydroxyethyl-ThPP in the cytosol. pyruvate:thiamin diphosphate acetaldehydetransferase (EC 1.2.4.1, 2.2.1.6, 4.1.1.1), encoded by (AAA044D11_CDS_2231 and AAA044D11_CDS_2230) or AAA044D11_CDS_1677.
- Lipoamide + 2-Hydroxyethyl-ThPP ⇌ TPP + S-Acetyldihydrolipoamide in the cytosol. 2-(alpha-Hydroxyethyl)thiamine diphosphate:lipoamide (EC 1.2.4.1), encoded by AAA044D11_CDS_1677.
- Glyceraldehyde3-phosphate ⇌ 1,3-Bisphospho-D-glycerate in the cytosol. D-Glyceraldehyde-3-phosphate:NAD+ oxidoreductase(phosphorylating) (EC 1.2.1.12, 1.2.1.59), encoded by AAA044D11_CDS_1553.
- 3-Phosphoglycerate ⇌ 1,3-Bisphospho-D-glycerate in the cytosol. ATP:3-phospho-D-glycerate 1-phosphotransferase (EC 2.7.2.3), encoded by AAA044D11_CDS_1554.
- Ethanol ⇌ Acetaldehyde in the cytosol. Ethanol:NAD+ oxidoreductase (EC 1.1.1.1, 1.1.1.71), encoded by AAA044D11_CDS_1608.
- Acetaldehyde → Acetate in the cytosol. Acetaldehyde:NAD+ oxidoreductase (EC 1.2.1.3, 1.2.1.5), encoded by AAA044D11_CDS_1192 or AAA044D11_CDS_1191 or AAA044D11_CDS_1671.
- 2-Phospho-D-glycerate ⇌ 3-Phosphoglycerate in the cytosol. 2-Phospho-D-glycerate 2,3-phosphomutase (EC 5.4.2.1, 5.4.2.11, 5.4.2.12), encoded by AAA044D11_CDS_1230.
- D-glucose-6-phosphate ⇌ beta-D-Glucose 6-phosphate in the cytosol. alpha-D-Glucose 6-phosphate ketol-isomerase (EC 5.1.3.15, 5.3.1.9), encoded by AAA044D11_CDS_1558.
- beta-D-Glucose 6-phosphate ⇌ D-fructose-6-phosphate in the cytosol. beta-D-Glucose 6-phosphate ketol-isomerase (EC 5.3.1.9), encoded by AAA044D11_CDS_1558.
- Glyceraldehyde3-phosphate ⇌ Glycerone-phosphate in the cytosol. D-Glyceraldehyde-3-phosphate ketol-isomerase (EC 5.3.1.1), encoded by AAA044D11_CDS_1555.

Genes: AAA044D11_CDS_2169, AAA044D11_CDS_1192, AAA044D11_CDS_1191, AAA044D11_CDS_1671, AAA044D11_CDS_1558, AAA044D11_CDS_1365, AAA044D11_CDS_2231, AAA044D11_CDS_2230, AAA044D11_CDS_1677, AAA044D11_CDS_1553, AAA044D11_CDS_1608, AAA044D11_CDS_1230, AAA044D11_CDS_2314, AAA044D11_CDS_1554, AAA044D11_CDS_1555

Subsystem: Glycolysis / Gluconeogenesis